One subsystem of Model Exported from COBRA Toolbox (chan-csu/Reinforcement_Learning_Modeling), a genome-scale metabolic model of Escherichia coli str. K-12 substr. MG1655: 9 reactions and 12 genes.

reaction | equation | compartment | EC | gene rule | PMID
Alanine racemase | L-Alanine ⇌ D-Alanine | cytoplasm | 5.1.1.1 | dadX or alr | -
D-Amino acid dehydrogenase | D-Alanine + FAD + H2O → FADH2 + Ammonium + Pyruvate | cytoplasm | 1.4.99.1 | dadA | -
L-alanine transaminase | 2-Oxoglutarate + L-Alanine ⇌ L-Glutamate + Pyruvate | cytoplasm | 2.6.1.2 | alaA or alaC | -
Aspartate transaminase | 2-Oxoglutarate + L-Aspartate ⇌ L-Glutamate + Oxaloacetate | cytoplasm | 2.6.1.1 | aspC | -
L-asparaginase | L-Asparagine + H2O → L-Aspartate + Ammonium | periplasm | 3.5.1.1, 3.5.1.38, 3.5.5.4 | ansB | -
L-asparaginase | L-Asparagine + H2O → L-Aspartate + Ammonium | cytoplasm | 3.5.1.1, 3.5.1.38, 3.5.5.4 | ansA or iaaA | -
Asparagine synthase (glutamine-hydrolysing) | L-Aspartate + ATP + L-Glutamine + H2O → AMP + L-Asparagine + L-Glutamate + H+ + Diphosphate | cytoplasm | 6.3.5.4 | asnB | -
Asparagine synthetase | L-Aspartate + ATP + Ammonium → AMP + L-Asparagine + H+ + Diphosphate | cytoplasm | 6.3.1.1, 6.3.5.4 | asnA | -
L-aspartase | L-Aspartate → Fumarate + Ammonium | cytoplasm | 4.3.1.1 | aspA | -

Genes: dadX, alr, alaA, alaC, ansA, iaaA, ansB, asnB, asnA, aspA, aspC, dadA

Subsystem: Alanine and Aspartate Metabolism